chitin degradation III (Serratia) in an organism or community that the file does not name
Subsystem of C_symbiosum (DriesClose/Validation-PaRMMoSaHN), a genome-scale metabolic model of an organism or community that the file does not name. It holds 8 reactions and 1 gene.

1. chitobiose N-acetylglucosaminohydrolase, EC 3.2.1.52, 3.2.1.29, 3.2.1.30
   H2O + Chitobiose -> 2 N-Acetyl-D-glucosamine  (cytosol)
   Genes: NOEMGP_09790

2. beta-D-Galactosyl-1,4-beta-D-glucosylceramide N-acetylhexosaminohydrolase, EC 3.2.1.52, 3.2.1.29, 3.2.1.30
   H2O + GA2 -> LacCer + N-Acetyl-D-chondrosamine  (cytosol)
   Genes: NOEMGP_09790

3. Trihexosylceramide N-acetylhexosaminohydrolase, EC 3.2.1.52, 3.2.1.29, 3.2.1.30
   H2O + Globoside -> N-Acetyl-D-chondrosamine + Trihexosylceramide  (cytosol)
   Genes: NOEMGP_09790

4. N-Acetyl-D-galactosaminyl-(N-acetylneuraminyl)-D-galactosyl-D- glucosylceramide N-acetylhexosaminohydrolase, EC 3.2.1.52, 3.2.1.29, 3.2.1.30
   H2O + GM2 -> N-Acetyl-D-chondrosamine + GM3  (cytosol)
   Genes: NOEMGP_09790

5. chitobiose N-acetylglucosaminohydrolase, EC 3.2.1.52, 3.2.1.29, 3.2.1.30
   H2O + Chitobiose -> 2 N-Acetyl-beta-D-glucosamine  (cytosol)
   Genes: NOEMGP_09790

6. beta-D-Galactosyl-1,4-beta-D-glucosylceramide N-acetylhexosaminohydrolase, EC 3.2.1.52, 3.2.1.29, 3.2.1.30
   H2O + GA2 -> LacCer + N-Acetyl-beta-D-galactosamine  (cytosol)
   Genes: NOEMGP_09790

7. Trihexosylceramide N-acetylhexosaminohydrolase, EC 3.2.1.52, 3.2.1.29, 3.2.1.30
   H2O + Globoside -> Trihexosylceramide + N-Acetyl-beta-D-galactosamine  (cytosol)
   Genes: NOEMGP_09790

8. N-Acetyl-D-galactosaminyl-(N-acetylneuraminyl)-D-galactosyl-D- glucosylceramide N-acetylhexosaminohydrolase, EC 3.2.1.52, 3.2.1.29, 3.2.1.30
   H2O + GM2 -> GM3 + N-Acetyl-beta-D-galactosamine  (cytosol)
   Genes: NOEMGP_09790